One subsystem of Context-specific HBEC model from Recon3D via FASTCORE (MSBIDynamics/HMPV-Host-VBOF), a genome-scale metabolic model of Homo sapiens: 23 reactions and 20 genes.

reaction | equation | compartment | EC | gene rule | PMID
Adenosylmethionine Decarboxylase | H+ + S-Adenosyl-L-Methionine -> CO2 + S-Adenosylmethioninamine | cytoplasm | 4.1.1.50 | AMD1 | 2460457
L-Glutamate 5-Semialdehyde Dehydratase, Reversible, Mitochondrial | L-Glutamate 5-Semialdehyde <-> H2O + H+ + 1-Pyrroline-5-Carboxylate | mitochondrion | 2.4.1.38 | - | -
5'-Methylthioadenosine Phosphorylase | Orthophosphate + 5-Methylthioadenosine -> Adenine + 5-Methylthio-5-Deoxy-D-Ribose 1-Phosphate | cytoplasm | 2.4.2.28 | MTAP | 16000004, 2543672, 3091600
5-Methylthioribose-1-Phosphate Isomerase | 5-Methylthio-5-Deoxy-D-Ribose 1-Phosphate <-> 5-Methylthio-5-Deoxy-D-Ribulose 1-Phosphate | cytoplasm | 5.3.1.23 | - | 2543672
5-Methylthio-5-Deoxy-D-Ribulose 1-Phosphate Dehydratase | 5-Methylthio-5-Deoxy-D-Ribulose 1-Phosphate -> H2O + 2,3-Diketo-5-Methylthio-1-Phosphopentane | cytoplasm | 4.2.1.109 | - | 2543672
Putrescine Acetyltransferase | Acetyl Coenzyme A + Putrescine -> H+ + CoA + N-Acetylputrescine | cytoplasm | 2.3.1.57 | SAT1 or SAT2 | 12803540
N-Acetylputrescine: Oxygen Oxireductase (Deaminating) | H2O + Oxygen + N-Acetylputrescine -> Hydrogen Peroxide + Ammonium + 4-Acetamidobutanal | cytoplasm | 1.4.3.4 | MAOA or MAOB | 4156831
N4-Acetylaminobutanal:NAD+ Oxidoreductase | H2O + NAD+ + 4-Acetamidobutanal -> 2 H+ + NADH + 4-Acetamidobutanoate | cytoplasm | 1.2.1.36 | ALDH1A2 or ALDH7A1 or ALDH1A1 or ALDH3A2 or ALDH1A2 or ALDH9A1 or ALDH1A2 | -
Pyrroline-5-Carboxylate Reductase | 2 H+ + NADPH + 1-Pyrroline-5-Carboxylate -> NADP+ + L-Proline | cytoplasm | 1.5.1.2 | PYCR2 or PYCR3 or PYCR1 | 11458019
L-Proline, 2-Oxoglutarate:Oxygen Oxidoreductase (4-Hydroxylating) | Oxygen + 2-Oxoglutarate + L-Proline -> CO2 + Succinate + Trans-4-Hydroxy-L-Proline | cytoplasm | 1.14.11.2 | P4HA2 or P4HA1 or P4HA3 | -
Trans-4-Hydroxy-L-Proline:NAD+ 5-Oxidoreductase | NAD+ + Trans-4-Hydroxy-L-Proline <-> 2 H+ + NADH + L-1-Pyrroline-3-Hydroxy-5-Carboxylate | cytoplasm | 1.5.1.2 | PYCR2 or PYCR1 | 12514185, 3768405, 6250440, 675382
Trans-4-Hydroxy-L-Proline:NADP+ 5-Oxidoreductase | NADP+ + Trans-4-Hydroxy-L-Proline <-> 2 H+ + NADPH + L-1-Pyrroline-3-Hydroxy-5-Carboxylate | cytoplasm | 1.5.1.2 | PYCR2 or PYCR1 | 12514185, 3768405, 6250440, 675382
L-Ornithine Carboxy-Lyase (Putrescine-Forming) | H+ + Ornithine -> Putrescine + CO2 | extracellular | 4.1.1.17 | ODC1 | 10623504, 15670771, 6853503, 8608396
L-Proline, 2-Oxoglutarate:Oxygen Oxidoreductase (4-Hydroxylating) | Oxygen + 2-Oxoglutarate + L-Proline -> CO2 + Succinate + Trans-4-Hydroxy-L-Proline | mitochondrion | 1.14.11.2 | P4HA2 or P4HA1 or P4HA3 | -
Trans-4-Hydroxy-L-Proline:NAD+ 5-Oxidoreductase | NAD+ + Trans-4-Hydroxy-L-Proline <-> 2 H+ + NADH + L-1-Pyrroline-3-Hydroxy-5-Carboxylate | mitochondrion | 1.5.1.2 | PYCR2 or PYCR1 | 12514185, 3768405, 6250440, 675382
L-1-Pyrroline-3-Hydroxy-5-Carboxylate Dehydrogenase | 2 H2O + NAD+ + L-1-Pyrroline-3-Hydroxy-5-Carboxylate -> H+ + NADH + Erythro-4-Hydroxy-L-Glutamate | mitochondrion | 1.5.1.12 | ALDH4A1 or ALDH4A1 | 12660328, 15849464, 500817
L-Erythro-4-Hydroxyglutamate:2-Oxoglutarate Aminotransferase 2, Mitochondrial | Erythro-4-Hydroxy-L-Glutamate + Oxaloacetate -> L-Aspartate + 4-Hydroxy-2-Oxoglutarate | mitochondrion | 2.6.1.21 | GOT2 | 12660328, 15849464
2-Dehydro-3-Deoxy-Phosphogluconate Aldolase, Mitochondrial | 4-Hydroxy-2-Oxoglutarate <-> Pyruvate + Glyoxylate | mitochondrion | 4.1.2.14 | - | 12660328, 14193832, 15849464, 9783918
L-Erythro-4-Hydroxyglutamate:2-Oxoglutarate Aminotransferase, Mitochondrial | 2-Oxoglutarate + Erythro-4-Hydroxy-L-Glutamate -> L-Glutamate + 4-Hydroxy-2-Oxoglutarate | mitochondrion | 2.6.1.1 | GOT2 | 15849464
L-1-Pyrroline-3-Hydroxy-5-Carboxylate:NADP+ Oxidoreductase | 2 H2O + NADP+ + L-1-Pyrroline-3-Hydroxy-5-Carboxylate <-> H+ + NADPH + Erythro-4-Hydroxy-L-Glutamate | mitochondrion | 1.2.1.88 | ALDH4A1 | 1286669, 2211729
L-1-Pyrroline-3-Hydroxy-5-Carboxylate Spontaneous Conversion to L-4-Hydroxyglutamate Semialdehyde, Mitochondrial | H2O + H+ + L-1-Pyrroline-3-Hydroxy-5-Carboxylate <-> L-4-Hydroxyglutamic Semialdehyde | mitochondrion | 5.3.1.9 | - | 12660328, 15849464
L-4-Hydroxyglutamate Semialdehyde Dehydrogenase, Mitochondrial | H2O + NAD+ + L-4-Hydroxyglutamic Semialdehyde -> 2 H+ + NADH + Erythro-4-Hydroxy-L-Glutamate | mitochondrion | 1.2.1, 1.2.1.88 | ALDH4A1 or ALDH4A1 | 15849464
Trans-4-Hydroxy-L-Proline:NADP+ 5-Oxidoreductase | NADP+ + Trans-4-Hydroxy-L-Proline -> 2 H+ + NADPH + L-1-Pyrroline-3-Hydroxy-5-Carboxylate | mitochondrion | 1.5.1.2 | PYCR2 or PYCR1 | 12514185, 3768405, 6250440, 675382

Genes: ALDH4A1, AMD1, MAOA, MAOB, GOT2, MTAP, ALDH1A2, ALDH7A1, ALDH1A1, ALDH3A2, ALDH9A1, SAT1, SAT2, PYCR2, PYCR1, PYCR3, ODC1, P4HA2, P4HA1, P4HA3

Subsystem: Arginine and proline metabolism